One subsystem of Path2Models BMID000000141094, a genome-scale metabolic model of Burkholderia cepacia (strain J2315 / LMG 16656): 8 reactions and 15 genes.
The model assigns no subsystems; reactions are grouped by the KEGG pathway of their KEGG reaction, so a group may be only a fragment of its pathway. Arrows are two-way because the pipeline did not curate directions.

- H(+) + beta-D-glucose 6-phosphate(2-) + ADP <=> ATP + D-glucopyranose in the intracellular. ATP:D-glucose 6-phosphotransferase (EC 2.7.1.1, 2.7.1.2), encoded by BCAL3044. KEGG R00299.
- H2O + 1D-myo-inositol 3-phosphate(2-) <=> myo-inositol + phosphate in the intracellular. 1D-myo-Inositol 3-phosphate phosphohydrolase (EC 3.1.3.25), encoded by BCAL2157. KEGG R01187.
- H(+) + NADH(2-) + 2,4,6/3,5-pentahydroxycyclohexanone <=> myo-inositol + NAD(+) in the intracellular. myo-Inositol:NAD+ 2-oxidoreductase (EC 1.1.1.18), encoded by BCAL0917 or BCAL1435. KEGG R01183.
- H(+) + dTDP-4-dehydro-6-deoxy-L-mannose(2-) + NADPH <=> NADP(+) + dTDP-6-deoxy-beta-L-mannose in the intracellular. dTDP-6-deoxy-L-talose:NADP+ 4-oxidoreductase (EC 1.1.1.133, 1.1.1.134), encoded by BCAL3132 or BCAS0105 or MetaCyc_GJI4_3212_MONOMER. KEGG R02776, R02777.
- dTDP-4-dehydro-6-deoxy-L-mannose(2-) <=> dTDP-4-dehydro-6-deoxy-alpha-D-glucose in the intracellular. dTDP-4-dehydro-6-deoxy-D-glucose 3,5-epimerase (EC 5.1.3.13), encoded by BCAL3133 or MetaCyc_GJI4_3213_MONOMER. KEGG R06514.
- H2O + dTDP-4-dehydro-6-deoxy-alpha-D-glucose <=> dTDP-alpha-D-glucose in the intracellular. dTDPglucose 4,6-hydro-lyase (EC 4.2.1.46), encoded by BCAL3135 or BCAM2032 or MetaCyc_GJI4_3215_MONOMER. KEGG R06513.
- H(+) + diphosphate(3-) + dTDP-alpha-D-glucose <=> H(+) + dTTP(3-) + alpha-D-glucose 1-phosphate(2-) in the intracellular. dTTP:alpha-D-glucose-1-phosphate thymidylyltransferase (EC 2.7.7.24, 2.7.7.33), encoded by BCAL3134 or MetaCyc_GJI4_3214_MONOMER. KEGG R02328.
- beta-D-glucose 6-phosphate(2-) <=> alpha-D-glucose 1-phosphate(2-) in the intracellular. alpha-D-Glucose 1-phosphate 1,6-phosphomutase (EC 5.4.2.2, 5.4.2.5), encoded by BCAL3113. KEGG R08639.

Subsystem: Streptomycin biosynthesis